One subsystem of AGORA2 Moraxella catarrhalis O35E, a genome-scale metabolic model of Moraxella catarrhalis O35E, version 2.01: 13 reactions and 15 genes.
Reactions are grouped by the subsystem they have in other AGORA2 strains.

reaction | equation | compartment | EC | gene rule | PMID
Lysine biosynthesis AAA pathway 2/AcetylCoA to Lysine | N2-Acetyl-L-aminoadipyl-delta-phosphate + NADPH => N2-Acetyl-L-aminoadipate semialdehyde + NADP+ + phosphate | cytoplasm | - | EA1_RS05480 or WP_003660239.1 | -
N2-(D-1-carboxylethyl)-L-lysine:NADP+ oxidoreductase (L-lysine-forming) | H2O + Lysopine + NADP+ <=> H+ + L-lysine + NADPH + Pyruvate | cytoplasm | - | WP_003668068.1 or EA1_RS07090 | -
Lysine 2,3-aminomutase (EC 5.4.3.2) | L-lysine <=> (3S)-3,6-Diaminohexanoate | cytoplasm | 5.4.3.2 | EA1_RS02010 | -
Lysine racemase | L-lysine <=> D-lysine | cytoplasm | - | EA1_RS00405 | -
4-hydroxy-tetrahydrodipicolinate synthase | L-Aspartate 4-semialdehyde + Pyruvate <=> 4-hydroxy-tetrahydrodipicolinate + H2O + H+ | cytoplasm | - | 857571.5.238.peg | -
4-hydroxy-tetrahydrodipicolinate reductase | 4-hydroxy-tetrahydrodipicolinate + H+ + NADH <=> H2O + NAD+ + 2,3,4,5-Tetrahydrodipicolinate | cytoplasm | - | 857571.5.44.peg | -
tetrahydrodipicolinate succinylase | H2O + Succinyl-CoA + 2,3,4,5-Tetrahydrodipicolinate => CoA + N-Succinyl-2-L-amino-6-oxoheptanedioate | cytoplasm | 2.3.1.117 | 857571.5.321.peg | -
N-acetyl-L,L-diaminopimelate deacetylase | H2O + N6-Acetyl-LL-2,6-diaminoheptanedioate <=> LL-2,6-Diaminoheptanedioate + Acetate | cytoplasm | 3.5.1.47 | 857571.5.1451_17.peg | -
diaminopimelate decarboxylase | meso-2,6-Diaminoheptanedioate + H+ => CO2 + L-lysine | cytoplasm | 4.1.1.20 | WP_003673358.1 or EA1_RS06585 | -
HMR 6975 | S-Adenosyl-L-methionine + Peptidyl-L-lysine => Protein N6-Methyl-L-Lysine + S-Adenosyl-L-homocysteine | cytoplasm | 2.1.1.43 | EA1_RS07980 | -
S-Adenosyl-L-Methionine:Cytochrome-C-L-Lysine N6-Methyltransferase | Protein N6-Methyl-L-Lysine + S-Adenosyl-L-methionine => Protein N6,N6-dimethyl-L-lysine + S-Adenosyl-L-homocysteine | cytoplasm | 2.1.1.43 | EA1_RS07980 | -
N6-(L-1,3-Dicarboxypropyl)-L-lysine:NAD+ oxidoreductase | H2O + NAD+ + L-saccharopinate(1-) <=> L-allysine + L-glutamate + H+ + NADH | cytoplasm | - | WP_003666223.1 | -
succinyl-diaminopimelate desuccinylase | H2O + N-Succinyl-LL-2,6-diaminoheptanedioate => LL-2,6-Diaminoheptanedioate + Succinate | cytoplasm | 3.5.1.18 | 857571.5.298.peg | -

Genes: 857571.5.44.peg, 857571.5.238.peg, EA1_RS05480, WP_003660239.1, WP_003668068.1, EA1_RS07090, 857571.5.1451_17.peg, WP_003673358.1, EA1_RS06585, EA1_RS07980, EA1_RS02010, EA1_RS00405, WP_003666223.1, 857571.5.298.peg, 857571.5.321.peg

Subsystem: Lysine metabolism